filtered-Reactions.tbl (DriesClose/Validation-PaRMMoSaHN): coenzyme M biosynthesis II
Organism: an organism or community that the file does not name
7 reactions and 3 genes.

- 2-Oxoglutarate + L-Aspartate <=> L-Glutamate + Oxaloacetate in the cytosol. L-Aspartate:2-oxoglutarate aminotransferase (EC 2.6.1.1), encoded by BCPNCO_02110 or BCPNCO_09390. KEGG R00355; MetaNetX MNXR96079.
- 2-Oxoglutarate + L-Phenylalanine <=> L-Glutamate + Phenylpyruvate in the cytosol. L-Phenylalanine:2-oxoglutarate aminotransferase (EC 2.6.1.1, 2.6.1.57, 2.6.1.27), encoded by BCPNCO_02110 or BCPNCO_08855 or BCPNCO_09390. MetaNetX MNXR102631.
- 2-Oxoglutarate + L-Tyrosine <=> L-Glutamate + p-hydroxyphenylpyruvate in the cytosol. L-Tyrosine:2-oxoglutarate aminotransferase (EC 2.6.1.1), encoded by BCPNCO_02110 or BCPNCO_08855 or BCPNCO_09390. KEGG R00734; MetaNetX MNXR105000.
- 2-Oxoglutarate + L-Cysteine <=> L-Glutamate + Mercaptopyruvate in the cytosol. L-Cysteine:2-oxoglutarate aminotransferase (EC 2.6.1.1), encoded by BCPNCO_02110 or BCPNCO_09390. KEGG R00895, R00896; MetaNetX MNXR96990.
- 2-Oxoglutarate + L-Cysteate <=> L-Glutamate + 3-Sulfopyruvate in the cytosol. L-Cysteate:2-oxoglutarate aminotransferase (EC 2.6.1.1), encoded by BCPNCO_02110 or BCPNCO_09390. KEGG R02433; MetaNetX MNXR95161.
- 2-Oxoglutarate + 3-Sulfinoalanine <=> L-Glutamate + 3-Sulfinopyruvate in the cytosol. 3-Sulfino-L-alanine:2-oxoglutarate aminotransferase (EC 2.6.1.1), encoded by BCPNCO_02110 or BCPNCO_09390. KEGG R02619; MetaNetX MNXR107620.
- 2-Oxoglutarate + (2S,4R)-2-amino-4-hydroxypentanedioate <=> L-Glutamate + (2R)-2-hydroxy-4-oxopentanedioate in the cytosol. L-erythro-4-Hydroxyglutamate:2-oxoglutarate aminotransferase (EC 2.6.1.1), encoded by BCPNCO_02110 or BCPNCO_09390.

Genes: BCPNCO_02110, BCPNCO_09390, BCPNCO_08855